One carbon pool by folate in Helicobacter pylori oki128
Subsystem of 1382922.3 (emmamglass/PATHGENN), a genome-scale metabolic model of Helicobacter pylori oki128. It holds 5 reactions and 4 genes.
The model file names no subsystems; reactions are grouped by the subsystem or pathway that their identifiers have in BiGG, VMH, KEGG or MetaCyc, so a group may be only a fragment of its pathway.
The model names genes by KEGG entries, such as hpyd:HPOKI128_03630. These are probably homologs, not this organism's own genes.

- 5-Formyltetrahydrofolate + ATP -> 5-10-Methenyltetrahydrofolate + ADP + Phosphate in the cytosol. 5-Formyltetrahydrofolate Cyclo-Ligase (EC 6.3.3.2), encoded by hpyd:HPOKI128_03630.
- H+ + 10-Formyltetrahydrofolate <-> H2O + 5-10-Methenyltetrahydrofolate in the cytosol. Methenyltetrahydrofolate Cyclohydrolase (EC 3.5.4.9), encoded by hpyd:HPOKI128_02740.
- NADPH + 5-10-Methenyltetrahydrofolate <-> NADP + 5-10-Methylenetetrahydrofolate in the cytosol. Methylenetetrahydrofolate Dehydrogenase (Nadp+) (EC 1.5.1.5), encoded by hpyd:HPOKI128_02740.
- H2O + 5-10-Methenyltetrahydrofolate + GAR -> N-Formyl-GAR + 2 H+ + Tetrahydrofolate in the cytosol. N2-Formyl-N1-(5-phospho-D-ribosyl)glycinamide formyltransferase (EC 2.1.2.2), no gene assigned.
- 10-Formyltetrahydrofolate + L-Methionyl-tRNA <-> N-Formylmethionyl-tRNA + H+ + Tetrahydrofolate in the cytosol. 10-Formyltetrahydrofolate:L-methionyl-tRNA N-formyltransferase (EC 2.1.2.9), encoded by exm:U719_10860 or hpyd:HPOKI128_05400.